HepG2 (SysBioChalmers/EnzymeConstrained_humanModels): Valine, leucine, and isoleucine metabolism
Organism: an organism or community that the file does not name
44 reactions and 67 genes.

1. HMR_3747, EC 2.6.1.42
   AKG + valine -> 3-methyl-2-oxobutyrate + glutamate  (cytosol)
   Genes: BCAT1

2. HMR_3777, EC 2.6.1.42
   AKG + isoleucine -> 2-oxo-3-methylvalerate + glutamate  (cytosol)
   Genes: BCAT1

3. HMR_4797, EC 1.2.1.3
   2-methyl-3-oxopropanoate + H2O + NAD+ -> H+ + methylmalonate + NADH  (cytosol)
   Genes: ALDH3A2 or ALDH2 or ALDH1B1 or ALDH9A1 or ALDH7A1

4. HMR_6923, EC 2.6.1.42, 2.6.1.6
   AKG + leucine -> 4-methyl-2-oxopentanoate + glutamate  (cytosol)
   Genes: BCAT1

5. HMR_6924, EC 1.13.11.-
   4-methyl-2-oxopentanoate + O2 -> beta-hydroxy-beta-methylbutyrate + CO2  (cytosol)
   Genes: ALOXE3 or ALOX12B or IDO2

6. HMR_6925, EC 1.1.1.-
   4-methyl-2-oxopentanoate + H+ + NADH <-> alpha-hydroxyisocaproic acid + NAD+  (cytosol)
   Genes: HSD17B14 or HSD3B7 or DHRS2 or HTATIP2 or HSD17B8 or RDH10 or MDH1B or RDH12 or CBR4 or CTBP1 or RDH13 or BDH2 or HSD11B1L or SDR9C7 or SDR16C5 or HSD11B2 or SDR42E2 or SDR42E1 or WWOX or AKR1C1 or ENSG00000196326 or ADH5 or AKR1B10 or HSD17B11 or AKR1C4 or HSD17B8 or HSD17B8 or AKR1B15 or HSD17B8 or HSD17B8 or HSD17B8 or RDH14

7. HMR_6927, EC 6.4.1.4
   2-methylglutaconic acid + CoA <-> 2-methylglutaconyl-CoA + H2O  (mitochondria)
   Genes: MCCC1 or MCCC2

8. HMR_6926, EC 6.4.1.4
   2-methylglutaconyl-CoA + ADP + Pi <-> ATP + H+ + HCO3- + tiglyl-CoA  (mitochondria)
   Genes: MCCC1 or MCCC2

9. HMR_3208, EC 6.4.1.3
   ATP + H+ + HCO3- + propanoyl-CoA -> ADP + methylmalonyl-CoA + Pi  (mitochondria)
   Genes: PCCB or PCCA

10. HMR_3213, EC 5.1.99.1
   methylmalonyl-CoA -> (R)-methylmalonyl-CoA  (mitochondria)
   Genes: MCEE

11. HMR_3215, EC 5.4.99.2
   (R)-methylmalonyl-CoA -> succinyl-CoA  (mitochondria)
   Genes: MUT

12. HMR_8787, EC 4.1.1.9
   methylmalonyl-CoA -> CO2 + propanoyl-CoA  (mitochondria)
   Genes: MLYCD

13. HMR_3211, EC 1.3.8.7
   propanoyl-CoA + ubiquinone -> acrylyl-CoA + ubiquinol  (mitochondria)
   Genes: ACADM

14. HMR_3796, EC 6.2.1.1, 6.2.1.17
   AMP + propanoyl-CoA <-> CoA + propinol adenylate  (mitochondria)
   Genes: ACSS3 or ACSS2 or ACSS1

15. HMR_3773, EC 6.4.1.4
   3-methylcrotonyl-CoA + ATP + H+ + HCO3- -> 3-methylglutaconyl-CoA + ADP + Pi  (mitochondria)
   Genes: MCCC1 or MCCC2

16. HMR_3775, EC 4.2.1.18
   3-methylglutaconyl-CoA + H2O <-> HMG-CoA  (mitochondria)
   Genes: AUH

17. HMR_3783, EC 1.3.8.1, 1.3.99.12
   2-methylbutyryl-CoA + ubiquinone <-> tiglyl-CoA + ubiquinol  (mitochondria)
   Genes: ACADS or ACADSB

18. HMR_3785, EC 4.2.1.17
   H2O + tiglyl-CoA -> (S)-3-hydroxy-2-methylbutyryl-CoA  (mitochondria)
   Genes: HADHA or ECHS1

19. HMR_3823, EC 1.1.1.178, 1.1.1.35
   (S)-3-hydroxy-2-methylbutyryl-CoA + NAD+ <-> 2-methylacetoacetyl-CoA + H+ + NADH  (mitochondria)
   Genes: HSD17B10 or HADH

20. HMR_3206, EC 2.3.1.16
   2-methylacetoacetyl-CoA + CoA -> acetyl-CoA + propanoyl-CoA  (mitochondria)
   Genes: HADHB or ACAA2

21. HMR_3769, EC 1.3.8.4
   3-methylcrotonyl-CoA + ubiquinol <-> isovaleryl-CoA + ubiquinone  (mitochondria)
   Genes: IVD

22. HMR_3790, EC 1.2.3.1
   2-methyl-3-oxopropanoate + H2O + O2 -> H2O2 + methylmalonate  (cytosol)
   Genes: AOX1

23. HMR_3744, EC 2.6.1.42
   AKG + valine -> 3-methyl-2-oxobutyrate + glutamate  (mitochondria)
   Genes: BCAT2

24. HMR_3748, EC 1.2.1.25
   3-methyl-2-oxobutyrate + CoA + NAD+ -> CO2 + H+ + isobutyryl-CoA + NADH  (mitochondria)
   Genes: BCKDHB or BCKDHA

25. HMR_6417, EC 2.3.1.168
   CoA + S-(2-methylpropanoyl)-dihydrolipoamide <-> dihydrolipoamide + isobutyryl-CoA  (mitochondria)
   Genes: DBT

26. HMR_3751, EC 1.3.8.1, 1.3.99.12
   isobutyryl-CoA + ubiquinone -> methacrylyl-CoA + ubiquinol  (mitochondria)
   Genes: ACADS or ACADSB

27. HMR_3753, EC 4.2.1.17
   H2O + methacrylyl-CoA -> 3-hydroxyisobutyryl-CoA  (mitochondria)
   Genes: HADHA or ECHS1

28. HMR_3755, EC 3.1.2.4
   3-hydroxyisobutyryl-CoA + H2O -> 3-hydroxyisobutyrate + CoA  (mitochondria)
   Genes: HIBCH

29. HMR_3757, EC 1.1.1.31, 1.1.1.35
   3-hydroxyisobutyrate + NAD+ -> 2-methyl-3-oxopropanoate + H+ + NADH  (mitochondria)
   Genes: HSD17B10 or HIBADH or HADH

30. HMR_3761, EC 1.2.1.18
   2-methyl-3-oxopropanoate + CoA + NAD+ -> (R)-methylmalonyl-CoA + H+ + NADH  (mitochondria)
   Genes: ALDH6A1

31. HMR_3795, EC 1.2.1.27
   2-methyl-3-oxopropanoate + CoA + NAD+ -> CO2 + H+ + NADH + propanoyl-CoA  (mitochondria)
   Genes: ALDH6A1

32. HMR_8088, EC 2.6.1.22
   2-methyl-3-oxopropanoate + glutamate <-> AKG + L-3-amino-isobutanoate  (mitochondria)
   Genes: ABAT

33. HMR_3778, EC 2.6.1.42
   AKG + isoleucine -> 2-oxo-3-methylvalerate + glutamate  (mitochondria)
   Genes: BCAT2

34. HMR_6419, EC 1.2.4.4
   2-oxo-3-methylvalerate + lipoamide -> CO2 + S-(2-methylbutanoyl)-dihydrolipoamide  (mitochondria)
   Genes: BCKDHB or BCKDHA

35. HMR_6420, EC 2.3.1.168
   CoA + S-(2-methylbutanoyl)-dihydrolipoamide -> 2-methylbutyryl-CoA + dihydrolipoamide  (mitochondria)
   Genes: DBT

36. HMR_3780, EC 1.2.1.25
   2-oxo-3-methylvalerate + CoA + NAD+ -> 2-methylbutyryl-CoA + CO2 + H+ + NADH  (mitochondria)
   Genes: BCKDHB or BCKDHA

37. HMR_3792, EC 2.6.1.22, 2.6.1.40
   2-methyl-3-oxopropanoate + glutamate <-> AKG + D-3-amino-isobutanoate  (mitochondria)
   Genes: AGXT2 or ABAT

38. HMR_3765, EC 2.6.1.42, 2.6.1.6
   AKG + leucine -> 4-methyl-2-oxopentanoate + glutamate  (mitochondria)
   Genes: BCAT2

39. HMR_6421, EC 1.2.4.4
   4-methyl-2-oxopentanoate + lipoamide -> CO2 + S-(3-methylbutanoyl)-dihydrolipoamide  (mitochondria)
   Genes: BCKDHB or BCKDHA

40. HMR_6422, EC 2.3.1.168
   CoA + S-(3-methylbutanoyl)-dihydrolipoamide -> dihydrolipoamide + isovaleryl-CoA  (mitochondria)
   Genes: DBT

41. HMR_3767, EC 1.2.1.25
   4-methyl-2-oxopentanoate + CoA + NAD+ -> CO2 + H+ + isovaleryl-CoA + NADH  (mitochondria)
   Genes: BCKDHB or BCKDHA

42. HMR_3759, EC 1.2.1.3, 1.2.3.1
   2-methyl-3-oxopropanoate + H2O + NAD+ -> H+ + methylmalonate + NADH  (mitochondria)
   Genes: ALDH3A2 or ALDH2 or ALDH1B1 or AOX1 or ALDH9A1 or ALDH7A1

43. HMR_3763, EC 3.1.2.17, 1.2.1.18
   CoA + methylmalonate -> (R)-methylmalonyl-CoA + H2O  (mitochondria)
   Genes: ALDH6A1

44. HMR_6416, EC 1.2.4.4
   3-methyl-2-oxobutyrate + lipoamide -> CO2 + S-(2-methylpropanoyl)-dihydrolipoamide  (mitochondria)
   Genes: BCKDHB or BCKDHA